AGORA2 Klebsiella pneumoniae UHKPC 52: Nucleotide interconversion
Organism: Klebsiella pneumoniae UHKPC 52
75 reactions and 69 genes.
Reactions are grouped by the subsystem they have in other AGORA2 strains.

- 2,3-cyclic UMP(1-) + H2O → 3-UMP(2-) + H+ in the cytoplasm. 2,3-Cyclic UMP 3-nucleotidohydrolase (EC 3.1.4.16), encoded by WP_002886704.1 or Y974_RS08105. MetaNetX MNXR34.
- 2,3-Cyclic CMP + H2O → 3-cmp + H+ in the cytoplasm. 2,3-Cyclic CMP 3-nucleotidohydrolase (EC 3.1.4.16), encoded by WP_002886704.1 or Y974_RS08105. MetaNetX MNXR35.
- 2,3-Cyclic AMP + H2O → 3-AMP(2-) + H+ in the cytoplasm. 2,3-Cyclic AMP 3-nucleotidohydrolase (EC 3.1.4.16), encoded by WP_002886704.1 or Y974_RS08105. MetaNetX MNXR36.
- 2,3-Cyclic GMP + H2O → 3-GMP + H+ in the cytoplasm. 2,3-Cyclic GMP 3-nucleotidohydrolase (EC 3.1.4.16), encoded by WP_002886704.1 or Y974_RS08105. MetaNetX MNXR37.
- AMP + ATP ⇌ 2 ADP in the cytoplasm. Adenylate Kinase (EC 2.7.4.3), encoded by WP_004151218.1 or WP_002892184.1 or Y974_RS04540. Rhea 12976; KEGG R00127; MetaNetX MNXR95450.
- AMP + triphosphate(5-) ⇌ ADP + Diphosphate in the cytoplasm. adenylate kinase (Inorganic triphosphate) (EC 2.7.4.3), encoded by WP_004151218.1 or WP_002892184.1 or Y974_RS04540. MetaNetX MNXR480.
- ATP → 3,5-cyclic AMP(1-) + Diphosphate in the cytoplasm. Adenylate Cyclase (EC 4.6.1.1), encoded by Y974_RS09615 or WP_002883383.1 or Y974_RS13865 or WP_002883383.1 or Y974_RS09615 or Y974_RS13865. Rhea 15392; KEGG R00089; MetaNetX MNXR95444.
- 3,5-cyclic AMP(1-) + H2O → AMP + H+ in the cytoplasm. 3, 5-Cyclic-Nucleotide Phosphodiesterase (EC 3.1.4.17, 3.1.4.53), encoded by Y974_RS07710 or Y974_RS13930. Rhea 25280; KEGG R00191; MetaNetX MNXR95886.
- ADPribose + H2O → AMP + 2 H+ + alpha-D-Ribose 5-phosphate in the cytoplasm. ADPribose Diphosphatase (EC 3.6.1.13), encoded by WP_002922970.1 or Y974_RS13920. MetaNetX MNXR95480.
- AMP + H2O → Adenine + alpha-D-Ribose 5-phosphate in the cytoplasm. AMP nucleosidase (EC 3.2.2.4), encoded by WP_004148975.1 or Y974_RS19030. MetaNetX MNXR68363.
- Adenine + H2O + H+ → Hypoxanthine + Ammonium in the cytoplasm. adenine deaminase (EC 3.5.4.2), encoded by WP_002912741.1 or Y974_RS18410. Rhea 23691; KEGG R01244; MetaNetX MNXR95443.
- Adenosine + phosphate ⇌ Adenine + alpha-D-Ribose 1-phosphate in the cytoplasm. Purine-Nucleoside Phosphorylase (Adenosine) (EC 2.4.2.1), encoded by Y974_RS06935 or WP_002887789.1. Rhea 27645; KEGG R01561; MetaNetX MNXR103343.
- phosphate + xanthosine ⇌ alpha-D-Ribose 1-phosphate + Xanthine in the cytoplasm. Purine-Nucleoside Phosphorylase (Xanthosine) (EC 2.4.2.-, 2.4.2.1), encoded by Y974_RS06935 or WP_002887789.1. Rhea 27641; KEGG R02297; MetaNetX MNXR103349.
- P(1),P(4)-bis(5-adenosyl) tetraphosphate(4-) + H2O → 2 ADP + 2 H+ in the cytoplasm. Ap4A hydrolase (EC 3.6.1.41), encoded by Y974_RS06625. MetaNetX MNXR734.
- H2O + adenosine 3,5-bismonophosphate(4-) → AMP + phosphate in the cytoplasm. 3, 5-Bisphosphate Nucleotidase (EC 3.1.3.7, 3.1.3.97), encoded by Y974_RS08100. Rhea 10043; KEGG R00188; MetaNetX MNXR96321.
- 3,5-Cyclic nucleotide + H2O ⇌ Nucleoside 5-phosphate in the cytoplasm. 3,5-Cyclic-nucleotide 5-nucleotidohydrolase, encoded by Y974_RS07710 or Y974_RS13930.
- ATP + Cytidine → ADP + CMP + H+ in the cytoplasm. ATPcytidine 5-Phosphotransferase (EC 2.7.1.213, 2.7.1.48), encoded by Y974_RS18580 or WP_002912442.1 or WP_004197968.1 or Y974_RS15570. Rhea 24677; KEGG R00513; MetaNetX MNXR97041.
- Cytidine + GTP → CMP + GDP + H+ in the cytoplasm. cytidine kinase (GTP) (EC 2.7.1.213, 2.7.1.48), encoded by Y974_RS18580 or WP_002912442.1 or WP_004197968.1 or Y974_RS15570. Rhea 28165; KEGG R00517; MetaNetX MNXR97042.
- ATP + CMP ⇌ ADP + CDP in the cytoplasm. Cytidylate Kinase (CMP) (EC 2.7.4.14, 2.7.4.25), encoded by Y974_RS01615 or WP_002898160.1. Rhea 11603; KEGG R00512; MetaNetX MNXR97047.
- ATP + CDP ⇌ ADP + CTP in the cytoplasm. Nucleoside-Diphosphate Kinase (ATP:CDP) (EC 2.7.4.6), encoded by Y974_RS16980 or WP_004144312.1. Rhea 25240; KEGG R00570; MetaNetX MNXR101936.
- CTP + H2O + H+ → Ammonium + UTP in the cytoplasm. dCTP deaminase (EC 3.5.4.13), encoded by Y974_RS18585. MetaNetX MNXR82167.
- ATP + Ammonium + UTP → ADP + CTP + 2 H+ + phosphate in the cytoplasm. CTP Synthase (NH3) (EC 6.3.4.2), encoded by Y974_RS25290 or Y974_RS15725 or WP_004144895.1 or Y974_RS13250. Rhea 16600; KEGG R00571; MetaNetX MNXR96944.
- CTP + Reduced thioredoxin → dCTP + H2O + Oxidized thioredoxin in the cytoplasm. ribonucleoside-triphosphate reductase (CTP) (EC 1.17.4.2), encoded by Y974_RS07920. KEGG R02022; MetaNetX MNXR104076.
- dCTP + H2O + H+ → dUTP + Ammonium in the cytoplasm. dCTP deaminase (EC 3.5.4.13), encoded by Y974_RS18585. Rhea 22683; KEGG R02325; MetaNetX MNXR97201.
- ATP + dUDP ⇌ ADP + dUTP in the cytoplasm. Nucleoside-Diphosphate Kinase (ATP:dUDP) (EC 2.7.4.6), encoded by Y974_RS16980 or WP_004144312.1. Rhea 28585; KEGG R02331; MetaNetX MNXR101938.
- ATP + dCDP ⇌ ADP + dCTP in the cytoplasm. Nucleoside-Diphosphate Kinase (ATP:dCDP) (EC 2.7.4.6), encoded by Y974_RS16980 or WP_004144312.1. Rhea 27681; KEGG R02326; MetaNetX MNXR101939.
- Cytidine + UTP → CMP + H+ + UDP in the cytoplasm. UTPcytidine 5-phosphotransferase (EC 2.7.1.48), encoded by Y974_RS18580 or WP_002912442.1 or Y974_RS15570 or WP_004197968.1. MetaNetX MNXR73672.
- ATP + UDP ⇌ ADP + UTP in the cytoplasm. Nucleoside-Diphosphate Kinase (ATP:UDP) (EC 2.7.4.6), encoded by Y974_RS16980 or WP_004144312.1. Rhea 25101; KEGG R00156; MetaNetX MNXR101935.
- Reduced thioredoxin + UTP → dUTP + H2O + Oxidized thioredoxin in the cytoplasm. ribonucleoside-triphosphate reductase (UTP) (EC 1.17.4.2), encoded by Y974_RS07920. KEGG R02023; MetaNetX MNXR104079.
- CDP + Reduced thioredoxin → dCDP + H2O + Oxidized thioredoxin in the cytoplasm. Ribonucleoside-Diphosphate Reductase (CDP) (EC 1.17.4.1), encoded by Y974_RS17975 or (Y974_RS16295 and Y974_RS16305 and Y974_RS16300) or Y974_RS17980. KEGG R02024; MetaNetX MNXR104064.
- ATP + dCMP ⇌ ADP + dCDP in the cytoplasm. Cytidylate Kinase (dCMP) (EC 2.7.4.13, 2.7.4.14, 2.7.4.25), encoded by Y974_RS01615 or WP_002898160.1. Rhea 25097; KEGG R01665; MetaNetX MNXR97053.
- ATP + dGMP ⇌ ADP + dGDP in the cytoplasm. Deoxyguanylate Kinase (dGMP:ATP) (EC 2.7.4.12, 2.7.4.13, 2.7.4.8), encoded by Y974_RS11115 or Y974_RS08690 or WP_002922664.1 or Y974_RS11115 or Y974_RS08690 or WP_002922664.1. Rhea 12700; KEGG R02090; MetaNetX MNXR97320.
- ATP + dGDP ⇌ ADP + dGTP in the cytoplasm. Nucleoside-Diphosphate Kinase (ATP:dGDP) (EC 2.7.4.6), encoded by Y974_RS16980 or WP_004144312.1. Rhea 27693; KEGG R01857; MetaNetX MNXR96118.
- ATP + Deoxyuridine → ADP + dUMP + H+ in the cytoplasm. Deoxyuridine Kinase (ATP:Deoxyuridine) (EC 2.7.1.145, 2.7.1.21), encoded by WP_002910100.1 or Y974_RS20260 or WP_002915158.1. Rhea 28209; KEGG R02099; MetaNetX MNXR97817.
- dUMP + 5,10-Methylenetetrahydrofolate → 7,8-Dihydrofolate + dTMP in the cytoplasm. Thymidylate Synthase (EC 2.1.1.45), no gene assigned. KEGG R02101; MetaNetX MNXR104889.
- ATP + dTMP → ADP + dTDP in the cytoplasm. DTMP Kinase (EC 2.7.4.12, 2.7.4.13, 2.7.4.9), encoded by WP_002900674.1 or Y974_RS25625. Rhea 13520; KEGG R02094; MetaNetX MNXR97804.
- ATP + dTDP ⇌ ADP + dTTP in the cytoplasm. Nucleoside-Diphosphate Kinase (ATP:dTDP) (EC 2.7.4.6), encoded by Y974_RS16980 or WP_004144312.1. Rhea 27685; KEGG R02093; MetaNetX MNXR101937.
- ATP + dUMP ⇌ ADP + dUDP in the cytoplasm. ATP:dUMP Phosphotransferase (EC 3.2.1.18), encoded by Y974_RS11115 or WP_002922664.1 or Y974_RS08690. MetaNetX MNXR70065.
- Deoxyuridine + phosphate ⇌ 2-Deoxy-D-ribose 1-phosphate + uracil in the cytoplasm. Deoxyuridine Phosphorylase (EC 2.4.2.1, 2.4.2.2, 2.4.2.3, 2.4.2.4), encoded by Y974_RS06935 or WP_002887789.1. Rhea 22827; KEGG R02484; MetaNetX MNXR97818.
- Guanosine 3-diphosphate 5-triphosphate + H2O → H+ + phosphate + Guanosine 3,5-bis(diphosphate) in the cytoplasm. guanosine-5-triphosphate,3-diphosphate diphosphatase (EC 3.6.1.40), encoded by WP_002883220.1 or Y974_RS09740. MetaNetX MNXR69191.
- H2O + Guanosine 3,5-bis(diphosphate) → GDP + Diphosphate in the cytoplasm. guanosine-3,5-bis(diphosphate) 3-diphosphatase (EC 3.1.7.2), encoded by Y974_RS15715 or Y974_RS11105. MetaNetX MNXR69771.
- H2O + Inosine → Hypoxanthine + D-ribose in the cytoplasm. Inosine hydrolase (EC 3.2.2.8), encoded by Y974_RS21655 or Y974_RS06735. MetaNetX MNXR69281.
- ATP + GDP ⇌ ADP + GTP in the cytoplasm. Nucleoside-Diphosphate Kinase (ATP:GDP) (EC 2.7.4.6), encoded by Y974_RS16980 or WP_004144312.1. Rhea 27689; KEGG R00330; MetaNetX MNXR96119.
- ATP + dIDP ⇌ ADP + dITP(4-) in the cytoplasm. Nucleoside-Diphosphate Kinase (ATP:DIDP) (EC 2.7.4.6), encoded by WP_004144312.1. Rhea 30942; KEGG R03530; MetaNetX MNXR101934.
- ATP + Nucleoside phosphate ⇌ ADP + Nucleoside diphosphate in the cytoplasm. ATP:nucleoside-phosphate phosphotransferase, encoded by Y974_RS08690 or WP_002922664.1 or Y974_RS11115.
- dAMP(2-) + H2O → 2-deoxyadenosine + phosphate in the cytoplasm. 5-Nucleotidase (dAMP) (EC 3.1.3.5, 3.1.3.89), encoded by Y974_RS04515 or Y974_RS09960. Rhea 29374; KEGG R02088; MetaNetX MNXR102036.
- 2-deoxyadenosine + H2O + H+ → Deoxyinosine + Ammonium in the cytoplasm. Deoxyadenosine Deaminase (EC 3.5.4.4), encoded by Y974_RS21425 or WP_004151209.1. Rhea 28193; KEGG R02556; MetaNetX MNXR97076.
- AMP + H2O → Adenosine + phosphate in the cytoplasm. 5-Nucleotidase (AMP) (EC 3.1.3.5), encoded by Y974_RS09960 or Y974_RS04515. Rhea 29378; KEGG R00183; MetaNetX MNXR102037.
- Adenosine + ATP → ADP + AMP + H+ in the cytoplasm. Adenosine Kinase (EC 2.7.1.20, 2.7.1.74), encoded by WP_002888649.1 or Y974_RS06330. Rhea 20827; KEGG R00185; MetaNetX MNXR95456.
- dGMP + H2O → Deoxyguanosine + phosphate in the cytoplasm. 5-Nucleotidase (dGMP) (EC 3.1.3.5, 3.1.3.89), encoded by Y974_RS09960 or Y974_RS04515. Rhea 29382; KEGG R01968; MetaNetX MNXR102038.
- 3,5-cyclic GMP(1-) + H2O → GMP + H+ in the cytoplasm. 3, 5-Cyclic-Nucleotide Phosphodiesterase (EC 3.1.4.17, 3.1.4.35), encoded by Y974_RS07710 or Y974_RS13930. Rhea 16960; KEGG R01234; MetaNetX MNXR100078.
- ATP + GMP ⇌ ADP + GDP in the cytoplasm. Guanylate Kinase (GMP:ATP) (EC 2.7.4.8), encoded by Y974_RS08690 or WP_002922664.1 or Y974_RS11115 or Y974_RS08690 or WP_002922664.1 or Y974_RS11115. Rhea 20783; KEGG R00332; MetaNetX MNXR100144.
- dATP + GMP ⇌ dADP + GDP in the cytoplasm. guanylate kinase (GMPdATP) (EC 2.7.4.8), encoded by Y974_RS11115 or WP_002922664.1 or Y974_RS08690. MetaNetX MNXR69139.
- ATP + dADP ⇌ ADP + dATP in the cytoplasm. Nucleoside-Diphosphate Kinase (ATP:dADP) (EC 2.7.4.6), encoded by Y974_RS16980 or WP_004144312.1. Rhea 27677; KEGG R01137; MetaNetX MNXR101940.
- ATP + dAMP(2-) ⇌ ADP + dADP in the cytoplasm. ATP:AMP Phosphotransferase Ec:2.7.4.11, encoded by Y974_RS04540 or WP_002892184.1 or WP_004151218.1. MetaNetX MNXR68634.
- GMP + 2 H+ + NADPH → IMP + NADP+ + Ammonium in the cytoplasm. GMP Reductase (EC 1.7.1.7), encoded by Y974_RS06325. Rhea 17188; KEGG R01134; MetaNetX MNXR100382.
- L-aspartate + GTP + IMP → N6-(1,2-Dicarboxyethyl)-AMP + GDP + 2 H+ + phosphate in the cytoplasm. Adenylosuccinate Synthase (EC 6.3.4.4), encoded by Y974_RS08255 or WP_002885665.1. Rhea 15756; KEGG R01135; MetaNetX MNXR95495.
- H2O + IMP + NAD+ → H+ + NADH + Xanthosine 5-phosphate in the cytoplasm. IMP Dehydrogenase (EC 1.1.1.205), encoded by Y974_RS17030 or WP_004151980.1. Rhea 11711; KEGG R01130; MetaNetX MNXR100830.
- ATP + L-glutamine + H2O + Xanthosine 5-phosphate → AMP + L-glutamate + GMP + 2 H+ + Diphosphate in the cytoplasm. GMP Synthase (EC 6.3.5.2), no gene assigned. Rhea 11683; KEGG R01231; MetaNetX MNXR100384.
- GMP + H2O → Guanosine + phosphate in the cytoplasm. 5-Nucleotidase (GMP) (EC 3.1.3.5), encoded by Y974_RS09960 or Y974_RS04515. Rhea 27717; KEGG R01227; MetaNetX MNXR100381.
- Guanosine + H2O → Guanine + D-ribose in the cytoplasm. Guanosine ribohydrolase (EC 3.2.2.1), encoded by Y974_RS06735 or Y974_RS21655. MetaNetX MNXR69180.
- ATP + Guanosine → ADP + GMP + H+ in the cytoplasm. guanosine kinase (EC 2.7.1.73), encoded by Y974_RS04530. MetaNetX MNXR2817.
- H2O + Xanthosine 5-phosphate → phosphate + xanthosine in the cytoplasm. 5-Nucleotidase (XMP) (EC 3.1.3.5), encoded by Y974_RS04515 or Y974_RS09960. Rhea 28533; KEGG R02719; MetaNetX MNXR102029.
- H2O + xanthosine → D-ribose + Xanthine in the cytoplasm. Xanthosine hydrolase (EC 3.2.2.8), encoded by Y974_RS21655 or Y974_RS06735. MetaNetX MNXR70077.
- ADP + Reduced thioredoxin → dADP + H2O + Oxidized thioredoxin in the cytoplasm. Ribonucleoside-Diphosphate Reductase (ADP) (EC 1.17.4.1), encoded by Y974_RS17975 or (Y974_RS16295 and Y974_RS16305 and Y974_RS16300) or Y974_RS17980. KEGG R02017; MetaNetX MNXR104060.
- GDP + Reduced thioredoxin → dGDP + H2O + Oxidized thioredoxin in the cytoplasm. Ribonucleoside-Diphosphate Reductase (GDP) (EC 1.17.4.1), encoded by Y974_RS17975 or (Y974_RS16305 and Y974_RS16300 and Y974_RS16295) or Y974_RS17980. KEGG R02019; MetaNetX MNXR104062.
- Reduced thioredoxin + UDP → dUDP + H2O + Oxidized thioredoxin in the cytoplasm. Ribonucleoside-Diphosphate Reductase (UDP) (EC 1.17.4.1), encoded by Y974_RS17975 or (Y974_RS16300 and Y974_RS16305 and Y974_RS16295) or Y974_RS17980. KEGG R02018; MetaNetX MNXR104066.
- ATP + Reduced thioredoxin → dATP + H2O + Oxidized thioredoxin in the cytoplasm. ribonucleoside-triphosphate reductase (ATP) (EC 1.17.4.2), encoded by Y974_RS07920. KEGG R02014; MetaNetX MNXR104070.
- GTP + Reduced thioredoxin → dGTP + H2O + Oxidized thioredoxin in the cytoplasm. ribonucleoside-triphosphate reductase (GTP) (EC 1.17.4.2), encoded by Y974_RS07920. KEGG R02020; MetaNetX MNXR104073.
- ATP + H+ + sulfate → 5-adenylyl sulfate(2-) + Diphosphate in the cytoplasm. Sulfate Adenylyltransferase (EC 2.7.7.4), encoded by WP_002915160.1 or Y974_RS15770 or Y974_RS15775. KEGG R00529; MetaNetX MNXR104240.
- 5-adenylyl sulfate(2-) + ATP → ADP + H+ + Phosphoadenosine phosphosulfate in the cytoplasm. Adenylyl-Sulfate Kinase (EC 2.7.1.25), encoded by Y974_RS15780. Rhea 24155; KEGG R00509; MetaNetX MNXR95159.
- ATP + Thymidine → ADP + dTMP + H+ in the cytoplasm. Thymidine Kinase (ATP:Thymidine) (EC 2.7.1.145, 2.7.1.21), encoded by Y974_RS20260 or WP_002910100.1 or WP_002915158.1. KEGG R01567; MetaNetX MNXR104885.
- ATP + UMP ⇌ ADP + UDP in the cytoplasm. UMP Kinase (EC 2.7.4.14, 2.7.4.22, 2.7.4.4), encoded by WP_002892184.1 or Y974_RS04540 or WP_004151218.1 or Y974_RS11115 or WP_002922664.1 or Y974_RS08690. KEGG R00158; MetaNetX MNXR105118.
- Cytidine + ITP(3-) → CMP + H+ + IDP(3-) in the cytoplasm. ITPcytidine 5-phosphotransferase (EC 2.7.4.14), encoded by WP_002898160.1 or Y974_RS01615 or Y974_RS15570 or WP_004197968.1. MetaNetX MNXR73711.
- ATP + IDP(3-) ⇌ ADP + ITP(3-) in the cytoplasm. Nucleoside-Diphosphate Kinase (ATP:IDP) (EC 2.7.4.6), encoded by Y974_RS16980 or WP_004144312.1. Rhea 30350; KEGG R00722; MetaNetX MNXR101941.

Genes: WP_002886704.1, Y974_RS08105, WP_002912741.1, Y974_RS18410, WP_004151218.1, WP_002892184.1, Y974_RS04540, Y974_RS09615, WP_002883383.1, Y974_RS13865, WP_002888649.1, Y974_RS06330, WP_002922970.1, Y974_RS13920, Y974_RS15780, Y974_RS08255, WP_002885665.1, WP_004148975.1, Y974_RS19030, Y974_RS06625, Y974_RS08100, Y974_RS07710, Y974_RS13930, Y974_RS25290, Y974_RS15725, WP_004144895.1, Y974_RS13250, Y974_RS18580, WP_002912442.1, WP_004197968.1, Y974_RS15570, WP_002898160.1, Y974_RS01615, Y974_RS21425, WP_004151209.1, Y974_RS18585, Y974_RS11115, Y974_RS08690, WP_002922664.1, WP_002900674.1, Y974_RS25625, WP_002910100.1, Y974_RS20260, WP_002915158.1, Y974_RS06935, WP_002887789.1, Y974_RS06325, Y974_RS06735, Y974_RS21655, Y974_RS04530, WP_002883220.1, Y974_RS09740, Y974_RS17030, WP_004151980.1, Y974_RS16980, WP_004144312.1, Y974_RS04515, Y974_RS09960, Y974_RS15715, Y974_RS11105, Y974_RS17975, Y974_RS16295, Y974_RS16305, Y974_RS16300, Y974_RS17980, Y974_RS07920, WP_002915160.1, Y974_RS15770, Y974_RS15775